Cardiolipin Biosynthesis CL(i-12:0/i-14:0/i-18:0/i-13:0) (SMP0051932, PW052840)

Organism: Homo sapiens
Category: Disease

Description
Cardiolipin (CL) is an important component of the inner mitochondrial membrane where it constitutes about 20% of the total lipid composition. It is essential for the optimal function of numerous enzymes that are involved in mitochondrial energy metabolism. (Wikipedia) Cardiolipin biosynthesis occurs mainly in the mitochondria, but there also exists an alternative synthesis route for CDP-diacylglycerol that takes place in the endoplasmic reticulum. This second route may supplement this pathway. All membrane-localized enzymes are coloured dark green in the image. First, dihydroxyacetone phosphate (or glycerone phosphate) from glycolysis is used by the cytosolic enzyme glycerol-3-phosphate dehydrogenase [NAD(+)] to synthesize sn-glycerol 3-phosphate. Second, the mitochondrial outer membrane enzyme glycerol-3-phosphate acyltransferase esterifies an acyl-group to the sn-1 position of sn-glycerol 3-phosphate to form 1-acyl-sn-glycerol 3-phosphate (lysophosphatidic acid or LPA). Third, the enzyme 1-acyl-sn-glycerol-3-phosphate acyltransferase converts LPA into phosphatidic acid (PA or 1,2-diacyl-sn-glycerol 3-phosphate) by esterifying an acyl-group to the sn-2 position of the glycerol backbone. PA is then transferred to the inner mitochondrial membrane to continue cardiolipin synthesis. Fourth, magnesium-dependent phosphatidate cytidylyltransferase catalyzes the conversion of PA into CDP-diacylglycerol. Fifth, CDP-diacylglycerol--glycerol-3-phosphate 3-phosphatidyltransferase synthesizes phosphatidylglycerophosphate (PGP). Sixth, phosphatidylglycerophosphatase and protein-tyrosine phosphatase dephosphorylates PGP to form phosphatidylglycerol (PG). Last, cardiolipin synthase catalyzes the synthesis of cardiolipin by transferring a phosphatidyl group from a second CDP-diacylglycerol to PG. It requires a divalent metal cation cofactor. Newly synthesized cardiolipins undergo remodeling, a process carried out by the enzyme tafazzin. A mutated tafazzin gene disrupts this post-synthetic remodeling and causes Barth syndrome (BTHS), an X-linked human disease (PMID: 16973164). BTHS patients seem to lack acyl specificity and consequently, many potential cardiolipin species can exist (PMID: 16226238).

Reactions
1. NADH + Dihydroxyacetone phosphate + Hydrogen Ion => NAD + Glycerol 3-phosphate; catalyst: Glycerol-3-phosphate dehydrogenase [NAD(+)], cytoplasmic (GPD1)
2. Isododecanoyl-CoA + Glycerol 3-phosphate => Coenzyme A + LPA(i-12:0/0:0); catalyst: Glycerol-3-phosphate acyltransferase 1, mitochondrial (GPAM)
3. LPA(i-12:0/0:0) + Isotetradecanoyl-CoA => Coenzyme A + PA(i-12:0/i-14:0); catalyst: 1-acyl-sn-glycerol-3-phosphate acyltransferase epsilon (AGPAT5)
4. PA(i-12:0/i-14:0) + Cytidine triphosphate => Pyrophosphate + CDP-DG(i-12:0/i-14:0); catalyst: Phosphatidate cytidylyltransferase 2 (CDS2); EC 2.7.7.41
5. Glycerol 3-phosphate + CDP-DG(i-12:0/i-14:0) => Cytidine monophosphate + PGP(i-12:0/i-14:0); catalyst: CDP-diacylglycerol--glycerol-3-phosphate 3-phosphatidyltransferase, mitochondrial (PGS1); EC 2.7.8.5
6. PGP(i-12:0/i-14:0) + Water => PG(i-12:0/i-14:0) + Phosphate; catalyst: Phosphatidylglycerophosphatase and protein-tyrosine phosphatase 1 (PTPMT1)
7. CDP-DG(i-18:0/i-13:0) + PG(i-12:0/i-14:0) => Cytidine monophosphate + CL(i-12:0/i-14:0/i-18:0/i-13:0); catalyst: Cardiolipin synthase (CRLS1)

Linked pathways
Glycolysis via Dihydroxyacetone phosphate

Proteins
Phosphatidate cytidylyltransferase 2 (CDS2, O95674); Cardiolipin synthase (CRLS1, Q9UJA2); CDP-diacylglycerol--glycerol-3-phosphate 3-phosphatidyltransferase, mitochondrial (PGS1, Q32NB8); Glycerol-3-phosphate acyltransferase 1, mitochondrial (GPAM, Q9HCL2); Glycerol-3-phosphate dehydrogenase [NAD(+)], cytoplasmic (GPD1, P21695); Phosphatidylglycerophosphatase and protein-tyrosine phosphatase 1 (PTPMT1, Q8WUK0); 1-acyl-sn-glycerol-3-phosphate acyltransferase epsilon (AGPAT5, Q9NUQ2)

Metabolites
CDP-DG(i-12:0/i-14:0); CDP-DG(i-18:0/i-13:0); CL(i-12:0/i-14:0/i-18:0/i-13:0); Coenzyme A; Cytidine monophosphate; Cytidine triphosphate; Dihydroxyacetone phosphate; Glycerol 3-phosphate; Hydrogen Ion; Isododecanoyl-CoA; Isotetradecanoyl-CoA; LPA(i-12:0/0:0); NAD; NADH; PA(i-12:0/i-14:0); PG(i-12:0/i-14:0); PGP(i-12:0/i-14:0); Phosphate; Pyrophosphate; Water

References
PMID 16678169, PMID 21173190, PMID 22409430, PMID 18238778, PMID 16460752, PMID 24549054, PMID 7772607, PMID 14702039, PMID 17974005